One subsystem of output_orthofinder_from_UTI89 (PaulineGHG/aucomana), a genome-scale metabolic model of an organism or community that the file does not name: 5 reactions and 6 genes.

1. 2-isopropylmalate synthase
   H2O + acetyl-CoA + 3-methyl-2-oxobutanoate -> H+ + (2S)-2-isopropylmalate + CoA  (cytosol)
   Genes: ECIAI1_0075

2. 3-isopropylmalate dehydratase
   2-isopropylmaleate + H2O <-> (2S)-2-isopropylmalate  (cytosol)
   Genes: (ECIAI1_0072) or (ECIAI1_0073)

3. 3-isopropylmalate dehydrogenase
   (2R,3S)-3-isopropylmalate + NAD+ -> (2S)-2-isopropyl-3-oxosuccinate + NADH + H+  (cytosol)
   Genes: (ECIAI1_2905) or (ECIAI1_0074)

4. branched-chain amino acid aminotransferase
   L-leucine + 2-oxoglutarate <-> L-glutamate + 4-methyl-2-oxopentanoate  (cytosol)
   Genes: ECIAI1_3957

5. 3-isopropylmalate dehydratase
   (2R,3S)-3-isopropylmalate <-> 2-isopropylmaleate + H2O  (cytosol)
   Genes: (ECIAI1_0072) or (ECIAI1_0073)

Genes: ECIAI1_0075, ECIAI1_2905, ECIAI1_0074, ECIAI1_0072, ECIAI1_0073, ECIAI1_3957

Subsystem: L-leucine biosynthesis